Lactobacillus plantarum strain Nizo1837 (Tjmoutinho/Lactobacillus): genome-scale metabolic model of Lactiplantibacillus plantarum
File 1590.264.xml in the GitHub repository Tjmoutinho/Lactobacillus.

The model has 1121 reactions, 1162 metabolites and 664 genes. Metabolites by compartment: cytosol 1062, extracellular 100.
The model file names no subsystems; reactions are grouped by the subsystem or pathway that their identifiers have in BiGG, VMH, KEGG or MetaCyc, so a group may be only a fragment of its pathway.

Subsystems (reactions, genes):
- Reactions with no subsystem: 287, 248
- Transport: 107, 113
- Exchange and demand reactions: 101, 0
- Purine metabolism: 46, 39
- Pyrimidine metabolism: 43, 40
- Glycolysis / Gluconeogenesis: 22, 44
- Arginine and proline metabolism: 21, 18
- Glycine, serine and threonine metabolism: 21, 29
- Cysteine and methionine metabolism: 18, 18
- Fatty acid biosynthesis: 18, 5
- Porphyrin and chlorophyll metabolism: 17, 4
- Galactose metabolism: 16, 21
- Amino sugar and nucleotide sugar metabolism: 16, 20
- Phenylalanine, tyrosine and tryptophan biosynthesis: 16, 13
- Histidine metabolism: 15, 15
- Pentose phosphate pathway: 15, 21
- Alanine, aspartate and glutamate metabolism: 14, 19
- Pentose and glucuronate interconversions: 12, 18
- Pantothenate and CoA biosynthesis: 11, 8
- One carbon pool by folate: 11, 7
- Folate biosynthesis: 10, 8
- Starch and sucrose metabolism: 10, 17
- Glycerophospholipid metabolism: 10, 11
- Terpenoid backbone biosynthesis: 9, 13
- Pyruvate metabolism: 9, 20
- Fructose and mannose metabolism: 9, 11
- Propanoate metabolism: 8, 14
- Riboflavin metabolism: 8, 6
- Thiamine metabolism: 8, 7
- Nicotinate and nicotinamide metabolism: 8, 10
- Peptidoglycan biosynthesis: 7, 5
- Lysine biosynthesis: 7, 4
- Vitamin B6 metabolism: 7, 4
- Glyoxylate and dicarboxylate metabolism: 7, 7
- Naphthalene degradation: 7, 6
- Ubiquinone and other terpenoid-quinone biosynthesis: 7, 8
- Primary bile acid biosynthesis: 6, 5
- Anthocyanin biosynthesis: 6, 1
- Glutathione metabolism: 5, 5
- Sphingolipid metabolism: 5, 4
- beta-Alanine metabolism: 4, 4
- Streptomycin biosynthesis: 4, 5
- Atrazine degradation: 4, 3
- Geraniol degradation: 4, 2
- Steroid biosynthesis: 4, 1
- Retinol metabolism: 4, 6
- Carbon fixation in photosynthetic organisms: 4, 6
- Glycerolipid metabolism: 4, 9
- Methane metabolism: 3, 5
- Phenylalanine metabolism: 3, 4
- Phosphonate and phosphinate metabolism: 3, 3
- Taurine and hypotaurine metabolism: 3, 6
- Lysine degradation: 3, 2
- Aminobenzoate degradation: 3, 2
- Valine, leucine and isoleucine degradation: 3, 1
- superpathway of chorismate metabolism: 3, 2
- Drug metabolism - cytochrome P450: 3, 5
- Tryptophan metabolism: 3, 2
- D-Glutamine and D-glutamate metabolism: 3, 3
- Limonene and pinene degradation: 2, 1
- Ascorbate and aldarate metabolism: 2, 2
- Inositol phosphate metabolism: 2, 1
- Arachidonic acid metabolism: 2, 1
- Ether lipid metabolism: 2, 1
- Polycyclic aromatic hydrocarbon degradation: 2, 1
- Chloroalkane and chloroalkene degradation: 2, 5
- Fatty Acid Degradation: 2, 5
- D-Alanine metabolism: 2, 2
- Carotenoid biosynthesis: 2, 2
- Glycosphingolipid biosynthesis - ganglio series: 2, 2
- Benzoate degradation: 2, 2
- Zeatin biosynthesis: 2, 1
- Drug metabolism - other enzymes: 2, 2
- Tyrosine metabolism: 2, 10
- Biosynthesis of siderophore group nonribosomal peptides: 1, 1
- S-adenosyl-L-methionine cycle I: 1, 1
- superpathway of purines degradation in plants: 1, 1
- homospermidine biosynthesis: 1, 1
- (aminomethyl)phosphonate degradation: 1, 1
- Tropane, piperidine and pyridine alkaloid biosynthesis: 1, 1
- pyruvate fermentation to opines: 1, 1
- L-proline biosynthesis II (from arginine): 1, 4
- poly(ribitol phosphate) wall teichoic acid biosynthesis I (B. subtilis): 1, 1
- fructan biosynthesis: 1, 3
- glycerol degradation I: 1, 5
- citrate lyase activation: 1, 1
- Clavulanic acid biosynthesis: 1, 2
- Synthesis and degradation of ketone bodies: 1, 1
- Lipoic acid metabolism: 1, 2
- succinoglycan biosynthesis: 1, 2
- Flavone and flavonol biosynthesis: 1, 2
- Butanoate metabolism: 1, 1
- rubber biosynthesis: 1, 1
- Nitrogen metabolism: 1, 1
- sophoraflavanone G biosynthesis: 1, 1
- galactitol degradation: 1, 1
- glycerol degradation V: 1, 4
- heterolactic fermentation: 1, 2
- ATP biosynthesis: 1, 4
- Citrate cycle (TCA cycle): 1, 1
- Lipopolysaccharide biosynthesis: 1, 1
- superpathway of methylglyoxal degradation: 1, 2
- aerobic respiration I (cytochrome c): 1, 1
- dibenzothiophene desulfurization: 1, 3
- lactose degradation II: 1, 1
- Cyanoamino acid metabolism: 1, 1
- ophiobolin F biosynthesis: 1, 3
- Metabolism of xenobiotics by cytochrome P450: 1, 5
- L-methionine salvage from L-homocysteine: 1, 1
- L-lysine biosynthesis V: 1, 1
- Sesquiterpenoid and triterpenoid biosynthesis: 1, 1
- Styrene degradation: 1, 1
- C5-Branched dibasic acid metabolism: 1, 1
- sedoheptulose bisphosphate bypass: 1, 3
- pentose phosphate pathway (oxidative branch) I: 1, 1
- superpathway of pentose and pentitol degradation: 1, 1
- L-isoleucine degradation I: 1, 0
- L-leucine degradation I: 1, 0
- superpathway of ergosterol biosynthesis I: 1, 0
- enterobacterial common antigen biosynthesis: 1, 0

Biomass reaction GramPositiveBiomass auto biomass: 41.2914 ATP + 0.00793966 NAD + 0.00793966 NADP + 0.00793966 CoA + 0.00793966 FAD + 0.00793966 Pyridoxal phosphate + 0.00793966 S-Adenosyl-L-methionine + 0.261005 L-Glutamate + 0.00793966 Heme + 0.00793966 Mn2+ + 0.409331 Glycine + 0.00793966 Zn2+ + 0.267561 L-Alanine + 0.0424026 GTP + 0.323695 L-Lysine + 0.148326 L-Aspartate + 0.00793966 GSH + 0.00793966 Sulfate + 0.193398 L-Arginine + 0.0261242 CTP + 0.261005 L-Glutamine + 0.216753 L-Serine + 0.00793966 TPP + 0.00793966 Cu2+ + 0.113498 L-Methionine + 0.0282247 UTP + 0.00793966 Ca2+ + 0.0544956 L-Tryptophan + 0.176189 L-Phenylalanine + 41.257 H+ + 0.11104 L-Tyrosine + 0.056954 L-Cysteine + 0.00793966 Tetrahydrofolate + 0.00793966 Cl- + 0.34746 L-Leucine + 0.014929 dATP + 0.00793966 Putrescine + 0.0819482 L-Histidine + 0.161028 L-Proline + 0.148326 L-Asparagine + 0.00793966 Co2+ + 0.307716 L-Valine + 0.186842 L-Threonine + 0.00793966 Calomide + 0.00793966 10-Formyltetrahydrofolate + 0.00793966 K+ + 0.00793966 Riboflavin + 0.0119459 dGTP + 0.00793966 Mg + 0.00793966 Spermidine + 0.270429 L-Isoleucine + 0.00793966 5-Methyltetrahydrofolate + 0.0119459 dCTP + 0.014929 TTP + 0.00793966 Siroheme + 0.00180606 Bactoprenyl diphosphate + 0.00793966 Fe2+ + 0.00793966 fe3 + 0.00180606 tcam + 0.00793966 ACP + 0.00793966 2-Demethylmenaquinone 8 + 0.00793966 Menaquinone 8 + 0.00858713 phosphatidylethanolamine dioctadecanoyl + 0.00858713 Phosphatidylglycerol dioctadecanoyl + 0.00793966 Ubiquinone-8 + 0.00180606 Peptidoglycan polymer (n subunits) + 0.00180606 glycerol teichoic acid (n=45), linked, unsubstituted + 0.00180606 glycerol teichoic acid (n=45), linked, D-ala substituted + 0.00180606 glycerol teichoic acid (n=45), linked, glucose substituted + 0.00858713 Diisoheptadecanoylphosphatidylethanolamine + 0.00858713 Dianteisoheptadecanoylphosphatidylethanolamine + 0.00858713 Diisoheptadecanoylphosphatidylglycerol + 0.00858713 Dianteisoheptadecanoylphosphatidylglycerol + 0.00180606 Stearoyllipoteichoic acid (n=24), linked, unsubstituted + 0.00180606 Isoheptadecanoyllipoteichoic acid (n=24), linked, unsubstituted + 0.00180606 Anteisoheptadecanoyllipoteichoic acid (n=24), linked, unsubstituted + 0.00180606 Stearoyllipoteichoic acid (n=24), linked, glucose substituted + 0.00180606 Isoheptadecanoyllipoteichoic acid (n=24), linked, glucose substituted + 0.00180606 Anteisoheptadecanoyllipoteichoic acid (n=24), linked, glucose substituted + 0.00180606 Stearoyllipoteichoic acid (n=24), linked, N-acetyl-D-glucosamine + 0.00180606 Isoheptadecanoyllipoteichoic acid (n=24), linked, N-acetyl-D-glucosamine + 0.00180606 Anteisoheptadecanoyllipoteichoic acid (n=24), linked, N-acetyl-D-glucosamine + 0.00180606 Stearoyllipoteichoic acid (n=24), linked, D-alanine substituted + 0.00180606 Isoheptadecanoyllipoteichoic acid (n=24), linked, D-alanine substituted + 0.00180606 Anteisoheptadecanoyllipoteichoic acid (n=24), linked, D-alanine substituted + 0.00858713 Stearoylcardiolipin (B. subtilis) + 0.00858713 Isoheptadecanoylcardiolipin (B. subtilis) + 0.00858713 Anteisoheptadecanoylcardiolipin (B. subtilis) + Protein biosynthesis + DNA replication + RNA transcription => 45.354 H2O + 41.257 ADP + 41.2491 Phosphate + 0.184896 PPi + 0.00793966 Dimethylbenzimidazole + 0.00793966 Cobinamide + Biomass + 0.00793966 apo-ACP + 0.00722423 Peptidoglycan polymer (n-1 subunits)